# Cysteine and methionine metabolism - Pseudomonas protegens CHA0
KEGG pathway pprc00270
Organism: Pseudomonas protegens CHA0 (Prokaryotes > Bacteria > other Gammaproteobacteria > Pseudomonas)
Projected from a reference pathway through KEGG orthologs, so not all of it need apply to this organism.
Class: Metabolism > Amino acid metabolism

Methionine biosynthesis, aspartate => homoserine => methionine (module M00017, complete in this genome):
1. L-Aspartate => 4-Phospho-L-aspartate. ATP + L-Aspartate <=> ADP + 4-Phospho-L-aspartate (R00480, EC 2.7.2.4). Catalysed by aspartate kinase: lysC (PFLCHA0_c45770).
2. 4-Phospho-L-aspartate => L-Aspartate 4-semialdehyde. L-Aspartate 4-semialdehyde + Orthophosphate + NADP+ <=> 4-Phospho-L-aspartate + NADPH + H+ (R02291, EC 1.2.1.11). Catalysed by aspartate-semialdehyde dehydrogenase: asd (PFLCHA0_c21140).
3. L-Aspartate 4-semialdehyde <=> L-Homoserine. L-Homoserine + NAD+ <=> L-Aspartate 4-semialdehyde + NADH + H+ (R01773, EC 1.1.1.3). Catalysed by homoserine dehydrogenase: hom1 (PFLCHA0_c11230), hom2 (PFLCHA0_c38630). Alternatively: L-Homoserine + NADP+ <=> L-Aspartate 4-semialdehyde + NADPH + H+ (R01775, EC 1.1.1.3). Catalysed by homoserine dehydrogenase: hom1, hom2.
4. L-Homoserine <=> O-Succinyl-L-homoserine. Succinyl-CoA + L-Homoserine <=> CoA + O-Succinyl-L-homoserine (R01777, EC 2.3.1.46). Catalysed by homoserine O-acetyltransferase/O-succinyltransferase: PFLCHA0_c33710, metX (PFLCHA0_c57960).
5. O-Succinyl-L-homoserine => L-Cystathionine. O-Succinyl-L-homoserine + L-Cysteine <=> L-Cystathionine + Succinate (R03260, EC 2.5.1.48). Catalysed by cystathionine gamma-synthase: mccB (PFLCHA0_c38680).
6. From the product of step 3: L-Homoserine => O-Phospho-L-homoserine. Reaction R01771. No gene is listed for this step.
7. O-Phospho-L-homoserine => L-Cystathionine. Reaction R13363. No gene is listed for this step.
8. L-Cystathionine => L-Homocysteine. L-Cystathionine + H2O <=> L-Homocysteine + Ammonia + Pyruvate (R01286, EC 4.4.1.13). Catalysed by cysteine-S-conjugate beta-lyase: patB (PFLCHA0_c35040).
9. L-Homocysteine => L-Methionine. 5-Methyltetrahydrofolate + L-Homocysteine <=> Tetrahydrofolate + L-Methionine (R00946, EC 2.1.1.13). Catalysed by 5-methyltetrahydrofolate--homocysteine methyltransferase: metH (PFLCHA0_c37040). Alternatively: 5-Methyltetrahydropteroyltri-L-glutamate + L-Homocysteine <=> Tetrahydropteroyltri-L-glutamate + L-Methionine (R04405, EC 2.1.1.14). Catalysed by 5-methyltetrahydropteroyltriglutamate--homocysteine methyltransferase: metE1 (PFLCHA0_c24630), metE2 (PFLCHA0_c35520).

Methionine degradation (module M00035, partly present):
1. L-Methionine => S-Adenosyl-L-methionine. Orthophosphate + Diphosphate + S-Adenosyl-L-methionine <=> ATP + L-Methionine + H2O (R00177, EC 2.5.1.6). Catalysed by S-adenosylmethionine synthetase: metK (PFLCHA0_c57420).
2. S-Adenosyl-L-methionine => S-Adenosyl-L-homocysteine. S-Adenosyl-L-methionine + DNA cytosine <=> S-Adenosyl-L-homocysteine + 5-Methylcytosine in DNA (R04858, EC 2.1.1.37). Catalysed by DNA (cytosine-5)-methyltransferase 1: PFLCHA0_c38370.
3. S-Adenosyl-L-homocysteine => L-Homocysteine. S-Adenosyl-L-homocysteine + H2O <=> Adenosine + L-Homocysteine (R00192, EC 3.13.2.1). Catalysed by adenosylhomocysteinase: ahcY (PFLCHA0_c57530).
4. L-Serine + L-Homocysteine => L-Cystathionine. Reaction R01290. No gene is listed for this step.

Further reactions:
- 5'-Methylthioadenosine => S-Methyl-5-thio-D-ribose 1-phosphate. 5'-Methylthioadenosine + Orthophosphate <=> Adenine + S-Methyl-5-thio-D-ribose 1-phosphate (R01402, EC 2.4.2.28). Catalysed by purine-nucleoside/S-methyl-5'-thioadenosine phosphorylase / adenosine deaminase: PFLCHA0_c51610, PFLCHA0_c52790.
- S-Methyl-5-thio-D-ribose 1-phosphate <=> S-Methyl-5-thio-D-ribulose 1-phosphate (R04420, EC 5.3.1.23). Catalysed by methylthioribose-1-phosphate isomerase: mtnA (PFLCHA0_c43870).
- 1,2-Dihydroxy-5-(methylthio)pent-1-en-3-one => 4-Methylthio-2-oxobutanoic acid. 1,2-Dihydroxy-5-(methylthio)pent-1-en-3-one + Oxygen <=> 4-Methylthio-2-oxobutanoic acid + Formate (R07364, EC 1.13.11.54). Catalysed by 1,2-dihydroxy-3-keto-5-methylthiopentene dioxygenase: mtnD (PFLCHA0_c44180).
- 4-Methylthio-2-oxobutanoic acid => L-Methionine. 4-Methylthio-2-oxobutanoic acid + L-Glutamate <=> L-Methionine + 2-Oxoglutarate (R07396, EC 2.6.1.57). Catalysed by aromatic-amino-acid transaminase: aspC1 (PFLCHA0_c20940).
- L-Serine <=> O-Acetyl-L-serine. L-Serine + Acetyl-CoA <=> O-Acetyl-L-serine + CoA (R00586, EC 2.3.1.30). Catalysed by serine O-acetyltransferase: srpH (PFLCHA0_c02520), cysE (PFLCHA0_c49510).
- L-Methionine => Methanethiol. L-Methionine + H2O <=> Methanethiol + Ammonia + 2-Oxobutanoate (R00654, EC 4.4.1.11). Catalysed by methionine-gamma-lyase: mdeA2 (PFLCHA0_c35550).
- Methanethiol => L-Methionine. O-Acetyl-L-homoserine + Methanethiol <=> L-Methionine + Acetate (R00651, EC 2.5.1.49). Catalysed by O-acetylhomoserine (thiol)-lyase: mdeA1 (PFLCHA0_c05060).
- 5'-Methylthioadenosine => 5'-S-Methyl-5'-thioinosine. 5'-Methylthioadenosine + H2O <=> 5'-S-Methyl-5'-thioinosine + Ammonia (R09660, EC 3.5.4.31). Catalysed by 5-methylthioadenosine/S-adenosylhomocysteine deaminase: mtaD (PFLCHA0_c43880).
- 1,2-Dihydroxy-5-(methylthio)pent-1-en-3-one => 3-(Methylthio)propanoate. 1,2-Dihydroxy-5-(methylthio)pent-1-en-3-one + Oxygen <=> 3-(Methylthio)propanoate + Formate + CO (R07363, EC 1.13.11.53). Catalysed by 1,2-dihydroxy-3-keto-5-methylthiopentene dioxygenase: mtnD.
- S-Inosyl-L-homocysteine => S-Adenosyl-L-homocysteine. S-Adenosyl-L-homocysteine + H2O <=> S-Inosyl-L-homocysteine + Ammonia (R00193, EC 3.5.4.28). Catalysed by 5-methylthioadenosine/S-adenosylhomocysteine deaminase: mtaD.
- L-Homoserine => O-Acetyl-L-homoserine. Acetyl-CoA + L-Homoserine <=> CoA + O-Acetyl-L-homoserine (R01776, EC 2.3.1.31). Catalysed by homoserine O-acetyltransferase/O-succinyltransferase: PFLCHA0_c33710, metX.
- O-Acetyl-L-homoserine => L-Homocysteine. O-Acetyl-L-homoserine + Hydrogen sulfide <=> L-Homocysteine + Acetate (R01287, EC 2.5.1.49). Catalysed by O-acetylhomoserine (thiol)-lyase: mdeA1.
- O-Acetyl-L-homoserine => L-Homocysteine. O-Acetyl-L-homoserine + Thiosulfate + Thioredoxin + H+ <=> L-Homocysteine + Sulfite + Thioredoxin disulfide + Acetate (R02026). Catalysed by cystathionine gamma-synthase: mccB; O-acetylhomoserine (thiol)-lyase: mdeA1.
- O-Acetyl-L-homoserine => L-Cystathionine. O-Acetyl-L-homoserine + L-Cysteine <=> L-Cystathionine + Acetate (R03217, EC 2.5.1.48). Catalysed by cystathionine gamma-synthase: mccB.
- O-Succinyl-L-homoserine => 2-Oxobutanoate. O-Succinyl-L-homoserine + H2O <=> 2-Oxobutanoate + Succinate + Ammonia (R00999, EC 2.5.1.48). Catalysed by cystathionine gamma-synthase: mccB.
- 2-Oxobutanoate <=> (S)-2-Aminobutanoate. (S)-2-Aminobutanoate + 2-Oxoglutarate <=> 2-Oxobutanoate + L-Glutamate (R10991, EC 2.6.1.42). Catalysed by branched-chain amino acid aminotransferase: ilvE (PFLCHA0_c25930).
- (S)-2-Aminobutanoate => gamma-L-Glutamyl-L-2-aminobutyrate. ATP + L-Glutamate + (S)-2-Aminobutanoate <=> ADP + Orthophosphate + gamma-L-Glutamyl-L-2-aminobutyrate (R10993, EC 6.3.2.2). Catalysed by glutamate---cysteine ligase: gshA (PFLCHA0_c02780).
- O-Succinyl-L-homoserine => L-Homocysteine. O-Succinyl-L-homoserine + Hydrogen sulfide <=> L-Homocysteine + Succinate (R01288, EC 2.5.1.48, 2.5.1.-). Catalysed by cystathionine gamma-synthase: mccB; O-succinylhomoserine sulfhydrylase: metZ (PFLCHA0_c21250).
- L-Cysteine <=> Pyruvate. L-Cysteine + H2O <=> Hydrogen sulfide + Pyruvate + Ammonia (R00782, EC 4.4.1.13, 4.4.1.28). Catalysed by cysteine-S-conjugate beta-lyase: patB; L-cysteine desulfidase: PFLCHA0_c13220.
- 3-Sulfino-L-alanine => 3-Sulfinylpyruvate. 3-Sulfino-L-alanine + 2-Oxoglutarate <=> 3-Sulfinylpyruvate + L-Glutamate (R02619, EC 2.6.1.1). Catalysed by aspartate aminotransferase: PFLCHA0_c21800; aspartate aminotransferase: phhC (PFLCHA0_c16460).
- Mercaptopyruvate => Pyruvate. Mercaptopyruvate + Thioredoxin <=> Hydrogen sulfide + Pyruvate + Thioredoxin disulfide (R03105, EC 2.8.1.2). Catalysed by thiosulfate/3-mercaptopyruvate sulfurtransferase: rhdA (PFLCHA0_c05620), sseA (PFLCHA0_c58170).
- L-Cysteine <=> Mercaptopyruvate. L-Cysteine + 2-Oxoglutarate <=> Mercaptopyruvate + Glutamate (R00896, EC 2.6.1.1). Catalysed by aspartate aminotransferase: PFLCHA0_c21800; aspartate aminotransferase: phhC.
- L-Cysteate <=> 3-Sulfopyruvate. L-Cysteate + 2-Oxoglutarate <=> 3-Sulfopyruvate + L-Glutamate (R02433, EC 2.6.1.1). Catalysed by aspartate aminotransferase: PFLCHA0_c21800; aspartate aminotransferase: phhC.
- L-Cysteine <=> D-Cysteine (R00903, EC 5.1.1.10). Catalysed by amino-acid racemase: PFLCHA0_c28870.
- D-Cysteine => Pyruvate. D-Cysteine + H2O <=> Hydrogen sulfide + Ammonia + Pyruvate (R01874, EC 4.4.1.15). Catalysed by D-cysteine desulfhydrase: dcyD (PFLCHA0_c02510).
- L-Cystine => Thiocysteine. L-Cystine + H2O <=> Pyruvate + Ammonia + Thiocysteine (R02408, EC 4.4.1.13). Catalysed by cysteine-S-conjugate beta-lyase: patB.
- L-Serine => Dehydroalanine. L-Serine <=> Dehydroalanine + H2O (R00590, EC 4.3.1.17). Catalysed by L-serine dehydratase: sdaA1 (PFLCHA0_c09990), sdaA2 (PFLCHA0_c47170), sdaA3 (PFLCHA0_c57140).
- O-Phospho-L-serine <=> 3-Phosphonooxypyruvate. O-Phospho-L-serine + 2-Oxoglutarate <=> 3-Phosphonooxypyruvate + L-Glutamate (R04173, EC 2.6.1.52). Catalysed by phosphoserine aminotransferase: serC (PFLCHA0_c43850).
- 3-Phosphonooxypyruvate <=> 3-Phospho-D-glycerate. 3-Phospho-D-glycerate + NAD+ <=> 3-Phosphonooxypyruvate + NADH + H+ (R01513, EC 1.1.1.95). Catalysed by D-3-phosphoglycerate dehydrogenase / 2-oxoglutarate reductase: serA2 (PFLCHA0_c58650).
- O-Acetyl-L-serine => S-Sulfo-L-cysteine. O-Acetyl-L-serine + Thiosulfate <=> S-Sulfo-L-cysteine + Acetate (R03132, EC 2.5.1.144). Catalysed by S-sulfo-L-cysteine synthase (O-acetyl-L-serine-dependent): cysM (PFLCHA0_c45210).
- L-Methionine S-oxide => L-Methionine. L-Methionine + Thioredoxin disulfide + H2O <=> L-Methionine S-oxide + Thioredoxin (R02025, EC 1.8.4.14). Catalysed by L-methionine (R)-S-oxide reductase: yebR (PFLCHA0_c43050).

Other genes on the map:
- cysK (PFLCHA0_c15580): cysteine synthase

Modules complete in this genome:
- Cysteine biosynthesis, serine => cysteine (M00021)
- Methionine biosynthesis, aspartate => homoserine => methionine (M00017)
